Lactobacillus heilongjiangensis DSM 28069 (Tjmoutinho/Lactobacillus): Tryptophan metabolism
Organism: Companilactobacillus heilongjiangensis
3 reactions and 2 genes.
The model file names no subsystems; reactions are grouped by the subsystem or pathway that their identifiers have in BiGG, VMH, KEGG or MetaCyc, so a group may be only a fragment of its pathway.

1. rxn03366, EC 1.2.1.-
   H2O + NADP + 5-(2'-Formylethyl)-4,6-dihydroxypicolinate <=> NADPH + 2 H+ + 5-(2'-Carboxyethyl)-4,6-dihydroxypicolinate  (cytosol)
   Genes: 1074467_._3_._peg_._2087

2. rxn03365, EC 1.2.1.-
   H2O + NAD + 5-(2'-Formylethyl)-4,6-dihydroxypicolinate <=> NADH + 2 H+ + 5-(2'-Carboxyethyl)-4,6-dihydroxypicolinate  (cytosol)
   Genes: 1074467_._3_._peg_._2087

3. 2-oxoadipate dehydrogenase complex, EC 1.2.4.2, 1.8.1.4, 2.3.1.61
   NAD + CoA + H+ + 2-Oxoadipate <=> NADH + CO2 + Glutaryl-CoA  (cytosol)
   Genes: 1074467_._3_._peg_._1796